AGORA2 Enterococcus faecalis FA2 2: Arginine and proline metabolism
Organism: Enterococcus faecalis FA2 2
15 reactions and 21 genes.

reaction | equation | compartment | EC | gene rule | PMID
5DOAN: 5-deoxyadenosine nuclosidase | 5-Deoxyadenosine + H2O => 5-deoxyribose + Adenine | cytosol | - | - | -
ADMDC: Adenosylmethionine Decarboxylase | S-Adenosyl-L-methionine + H+ => S-Adenosylmethioninamine + CO2 | cytosol | 4.1.1.50 | - | -
AGMD: Agmantine deiminase | agmatinium(2+) + H2O => N-Carbamoylputrescine + Ammonium | cytosol | 3.5.3.12 | UCI_RS08385 | -
ARGDA: Arginine deiminase | L-arginine + H2O => L-citrulline + Ammonium | cytosol | 3.5.3.6 | UCI_RS04120 | -
CBMKr: Carbamate kinase | ATP + CO2 + Ammonium <=> ADP + Carbamoyl phosphate + 2 H+ | cytosol | 2.7.2.2 | UCI_RS05170 or UCI_RS08390 or UCI_RS16320 or UCI_RS04130 | -
EHGLAT: L-Erythro-4-Hydroxyglutamate:2-Oxoglutarate Aminotransferase | 2-Oxoglutarate + erythro-4-hydroxy-L-glutamate(1-) => 4-hydroxy-2-oxoglutarate(2-) + L-glutamate | cytosol | 2.6.1.1 | UCI_RS04175 or UCI_RS09075 or UCI_RS15400 | -
DDPGA: 2-dehydro-3-deoxy-phosphogluconate aldolase | 4-hydroxy-2-oxoglutarate(2-) <=> glyoxylate + Pyruvate | cytosol | 4.1.2.14 | (UCI_RS05350 or UCI_RS15545 or UCI_RS06680) and (UCI_RS15545 or UCI_RS06680 or UCI_RS05350) | -
GLU5K: glutamate 5-kinase | ATP + L-glutamate => ADP + L-Glutamate 5-phosphate | cytosol | 2.7.2.11 | 1158622.3.77.peg | -
G5SDr: Glutamate-5-semialdehyde dehydrogenase, reversible | L-Glutamate 5-phosphate + H+ + NADPH <=> L-Glutamate 5-semialdehyde + NADP+ + phosphate | cytosol | 1.2.1.41 | 1158622.3.76.peg | -
ORNTAC: ornithine transacetylase | N(2)-acetyl-L-ornithine + L-glutamate <=> N-acetyl-L-glutamate(2-) + Ornithine | cytosol | 2.3.1.35 | 1158622.3.2556_17.peg or 1158622.3.590_17.peg | -
ORNCD: ornithine cyclodeaminase | Ornithine => Ammonium + L-proline | cytosol | 4.3.1.12 | 1158622.3.150.peg or 1158622.3.859.peg | -
P5CRyr: L-ProlineNADP+ 5-oxidoreductase | NADP+ + L-proline <=> 1-Pyrroline-5-carboxylate + 2 H+ + NADPH | cytosol | 1.5.1.2 | UCI_RS15775 or UCI_RS09405 | -
PRO1x: L-ProlineNAD+ 5-Oxidoreductase | NAD+ + L-proline => 1-Pyrroline-5-carboxylate + 2 H+ + NADH | cytosol | 1.5.1.2, 1.5.99.8 | UCI_RS09405 or UCI_RS15775 | -
ORNTA: ornithine transaminase | 2-Oxoglutarate + Ornithine => L-Glutamate 5-semialdehyde + L-glutamate | cytosol | 2.6.1.13 | - | -
MTAN: methylthioadenosine nucleosidase | 5-Methylthioadenosine + H2O => 5-Methylthio-D-ribose + Adenine | cytosol | 3.2.2.16 | UCI_RS16865 and UCI_RS16865 | -

Genes: UCI_RS08385, UCI_RS04120, UCI_RS05170, UCI_RS08390, UCI_RS16320, UCI_RS04130, UCI_RS05350, UCI_RS15545, UCI_RS06680, UCI_RS04175, UCI_RS09075, UCI_RS15400, 1158622.3.76.peg, 1158622.3.77.peg, UCI_RS16865, 1158622.3.150.peg, 1158622.3.859.peg, 1158622.3.2556_17.peg, 1158622.3.590_17.peg, UCI_RS15775, UCI_RS09405